Pathway: Biosynthesis of secondary metabolites - Desulfurococcus amylolyticus 1221n
KEGG pathway dka01110
Organism: Desulfurococcus amylolyticus 1221n (Prokaryotes > Archaea > Thermoproteota > Desulfurococcus)
Projected from a reference pathway through KEGG orthologs, so not all of it need apply to this organism.
Class: Pathway map

C5 isoprenoid biosynthesis, mevalonate pathway, archaea (module M00849, complete in this genome):
Step 1: Acetyl-CoA <=> Acetoacetyl-CoA. 2 Acetyl-CoA <=> CoA + Acetoacetyl-CoA (R00238, EC 2.3.1.9). Catalysed by acetyl-CoA C-acetyltransferase: DKAM_0661.
Step 2: Acetoacetyl-CoA + Acetyl-CoA <=> (S)-3-Hydroxy-3-methylglutaryl-CoA. (S)-3-Hydroxy-3-methylglutaryl-CoA + CoA <=> Acetyl-CoA + H2O + Acetoacetyl-CoA (R01978, EC 2.3.3.10). Catalysed by hydroxymethylglutaryl-CoA synthase: DKAM_0390.
Step 3: (S)-3-Hydroxy-3-methylglutaryl-CoA <=> (R)-Mevalonate. (R)-Mevalonate + CoA + 2 NADP+ <=> (S)-3-Hydroxy-3-methylglutaryl-CoA + 2 NADPH + 2 H+ (R02082, EC 1.1.1.34). Catalysed by hydroxymethylglutaryl-CoA reductase (NADPH): DKAM_0388. Alternatively: (R)-Mevalonate + CoA + 2 NAD+ <=> (S)-3-Hydroxy-3-methylglutaryl-CoA + 2 NADH + 2 H+ (R02081, EC 1.1.1.88). Catalysed by hydroxymethylglutaryl-CoA reductase: DKAM_0720.
Step 4: (R)-Mevalonate <=> (R)-5-Phosphomevalonate. ATP + (R)-Mevalonate <=> ADP + (R)-5-Phosphomevalonate (R02245, EC 2.7.1.36). Catalysed by mevalonate kinase: DKAM_0131.
Step 5: (R)-5-Phosphomevalonate <=> trans-Anhydromevalonate 5-phosphate. (R)-5-Phosphomevalonate <=> trans-Anhydromevalonate 5-phosphate + H2O (R12894, EC 4.2.1.182). Catalysed by phosphomecalonate degydratase small subunit: DKAM_0142; phosphomecalonate degydratase large subunit: DKAM_0143.
Step 6: trans-Anhydromevalonate 5-phosphate <=> Isopentenyl phosphate. trans-Anhydromevalonate 5-phosphate <=> Isopentenyl phosphate + CO2 (R12895, EC 4.1.1.126). Catalysed by flavin prenyltransferase: DKAM_0045; anhydromevalonate phosphate decarboxylase: DKAM_0144.
Step 7: From the product of step 3: (R)-Mevalonate <=> (R)-Mevalonate 3-phosphate. Reaction R10779. No gene is listed for this step.
Step 8: (R)-Mevalonate 3-phosphate <=> (R)-Mevalonate 3,5-bisphosphate. Reaction R10780. No gene is listed for this step.
Step 9: (R)-Mevalonate 3,5-bisphosphate <=> Isopentenyl phosphate. Reaction R10781. No gene is listed for this step.
Step 10: Isopentenyl phosphate <=> Isopentenyl diphosphate. ATP + Isopentenyl phosphate <=> ADP + Isopentenyl diphosphate (R10093, EC 2.7.4.26). Catalysed by isopentenyl phosphate kinase: DKAM_1442.
Step 11: Isopentenyl diphosphate <=> Dimethylallyl diphosphate (R01123, EC 5.3.3.2). Catalysed by isopentenyl-diphosphate Delta-isomerase: DKAM_1356.

C10-C20 isoprenoid biosynthesis, bacteria (module M00364, complete in this genome):
Step 1: Dimethylallyl diphosphate + Isopentenyl diphosphate <=> Geranyl diphosphate. Dimethylallyl diphosphate + Isopentenyl diphosphate <=> Diphosphate + Geranyl diphosphate (R01658, EC 2.5.1.1). Catalysed by geranylgeranyl diphosphate synthase, type I: DKAM_1455.
Step 2: Geranyl diphosphate + Isopentenyl diphosphate <=> trans,trans-Farnesyl diphosphate. Geranyl diphosphate + Isopentenyl diphosphate <=> Diphosphate + trans,trans-Farnesyl diphosphate (R02003, EC 2.5.1.10). Catalysed by geranylgeranyl diphosphate synthase, type I: DKAM_1455.
Step 3: trans,trans-Farnesyl diphosphate + Isopentenyl diphosphate <=> Geranylgeranyl diphosphate. trans,trans-Farnesyl diphosphate + Isopentenyl diphosphate <=> Diphosphate + Geranylgeranyl diphosphate (R02061, EC 2.5.1.29). Catalysed by geranylgeranyl diphosphate synthase, type I: DKAM_1455.

Further reactions:
* L-Glutamate <=> L-Glutamyl-tRNA(Glu). tRNA(Glu) + L-Glutamate + ATP <=> L-Glutamyl-tRNA(Glu) + Diphosphate + AMP (R05578, EC 6.1.1.17). Catalysed by glutamyl-tRNA synthetase: DKAM_1354.
* D-Ribulose 1,5-bisphosphate <=> 2-Phosphoglycolate + 3-Phospho-D-glycerate. D-Ribulose 1,5-bisphosphate + Oxygen <=> 3-Phospho-D-glycerate + 2-Phosphoglycolate (R03140, EC 4.1.1.39). Catalysed by ribulose-bisphosphate carboxylase large chain: DKAM_1140.
* 2-Phosphoglycolate <=> Glycolate. 2-Phosphoglycolate + H2O <=> Glycolate + Orthophosphate (R01334, EC 3.1.3.18). Catalysed by phosphoglycolate phosphatase: DKAM_0032, DKAM_1013; phosphoglycolate phosphatase: DKAM_1014.
* Glyoxylate + L-Glutamate <=> 2-Oxoglutarate + Glycine. Glycine + 2-Oxoglutarate <=> Glyoxylate + L-Glutamate (R00372, EC 2.6.1.-). Catalysed by 2-aminoadipate transaminase: DKAM_0386, DKAM_0669.
* Glycine <=> L-Serine. 5,10-Methylenetetrahydrofolate + Glycine + H2O <=> Tetrahydrofolate + L-Serine (R00945, EC 2.1.2.1). Catalysed by glycine hydroxymethyltransferase: DKAM_0300.
* Glycine <=> Ammonia. Glycine + Tetrahydrofolate + NAD+ <=> 5,10-Methylenetetrahydrofolate + Ammonia + CO2 + NADH + H+ (R01221, EC 1.4.1.27). Catalysed by glycine cleavage system P protein (glycine dehydrogenase) subunit 1: DKAM_0298; glycine cleavage system P protein (glycine dehydrogenase) subunit 2: DKAM_0297; dihydrolipoyl dehydrogenase: DKAM_0296; glycine cleavage system T protein (aminomethyltransferase): DKAM_0299; glycine cleavage system H protein: DKAM_0301.
* FMN <=> FAD. ATP + FMN <=> Diphosphate + FAD (R00161, EC 2.7.7.2). Catalysed by FAD synthetase: DKAM_0748.
* 4-Hydroxy-3-polyprenylbenzoate <=> 2-Polyprenylphenol. 2-Polyprenylphenol + CO2 <=> 4-Hydroxy-3-polyprenylbenzoate (R04985, EC 4.1.1.98). Catalysed by flavin prenyltransferase: DKAM_0045.
* D-Fructose 6-phosphate <=> D-Mannose 6-phosphate. D-Mannose 6-phosphate <=> D-Fructose 6-phosphate (R00772, EC 5.3.1.8). Catalysed by glucose/mannose-6-phosphate isomerase: DKAM_1010.
* D-Mannose 6-phosphate <=> D-Mannose 1-phosphate (R01818, EC 5.4.2.8). Catalysed by phosphomannomutase / phosphoglucomutase: DKAM_0012, DKAM_0110.
* D-Mannose 1-phosphate <=> GDP-mannose. GTP + D-Mannose 1-phosphate <=> Diphosphate + GDP-mannose (R00885, EC 2.7.7.13). Catalysed by mannose-1-phosphate guanylyltransferase: DKAM_0111, DKAM_0831.
* Indoleglycerol phosphate <=> Indole. Indoleglycerol phosphate <=> Indole + D-Glyceraldehyde 3-phosphate (R02340, EC 4.2.1.20). Catalysed by tryptophan synthase beta chain: DKAM_0745.
* L-Methionine <=> S-Adenosyl-L-methionine. Orthophosphate + Diphosphate + S-Adenosyl-L-methionine <=> ATP + L-Methionine + H2O (R00177, EC 2.5.1.6). Catalysed by S-adenosylmethionine synthetase: DKAM_0024.
* L-Aspartate 4-semialdehyde <=> (2S,4S)-4-Hydroxy-2,3,4,5-tetrahydrodipicolinate. L-Aspartate 4-semialdehyde + Pyruvate <=> (2S,4S)-4-Hydroxy-2,3,4,5-tetrahydrodipicolinate + H2O (R10147, EC 4.3.3.7). Catalysed by 4-hydroxy-tetrahydrodipicolinate synthase: DKAM_1098.
* ADP-glucose <=> Amylose. ADP-glucose + Amylose <=> ADP + Amylose (R02421, EC 2.4.1.21). Catalysed by starch synthase: DKAM_0352.
* Carbamoyl phosphate <=> L-Citrulline. Carbamoyl phosphate + L-Ornithine <=> Orthophosphate + L-Citrulline (R01398, EC 2.1.3.3). Catalysed by ornithine carbamoyltransferase: DKAM_0137.
* Indoleglycerol phosphate <=> L-Tryptophan. L-Serine + Indoleglycerol phosphate <=> L-Tryptophan + D-Glyceraldehyde 3-phosphate + H2O (R02722, EC 4.2.1.20). Catalysed by tryptophan synthase beta chain: DKAM_0745.
* 3-Methyl-2-oxobutanoic acid <=> 2-Dehydropantoate. 5,10-Methylenetetrahydrofolate + 3-Methyl-2-oxobutanoic acid + H2O <=> Tetrahydrofolate + 2-Dehydropantoate (R01226, EC 2.1.2.11). Catalysed by 3-methyl-2-oxobutanoate hydroxymethyltransferase: DKAM_0341.
* 2-Dehydropantoate <=> (R)-Pantoate. (R)-Pantoate + NADP+ <=> 2-Dehydropantoate + NADPH + H+ (R02472, EC 1.1.1.169). Catalysed by 2-dehydropantoate 2-reductase: DKAM_0342.
* L-Aspartate <=> beta-Alanine. L-Aspartate <=> beta-Alanine + CO2 (R00489, EC 4.1.1.11). Catalysed by tyrosine decarboxylase / aspartate 1-decarboxylase: DKAM_0021.
* O-Phospho-L-homoserine <=> L-Threonine. O-Phospho-L-homoserine + H2O <=> L-Threonine + Orthophosphate (R01466, EC 4.2.3.1). Catalysed by threonine synthase: DKAM_0480, DKAM_0614, DKAM_1301.
* D-Glucose 1-phosphate <=> dTDP-glucose. dTTP + D-Glucose 1-phosphate <=> Diphosphate + dTDP-glucose (R02328, EC 2.7.7.24). Catalysed by UDP-N-acetylglucosamine diphosphorylase / glucose-1-phosphate thymidylyltransferase / UDP-N-acetylgalactosamine diphosphorylase / glucosamine-1-phosphate N-acetyltransferase / galactosamine-1-phosphate N-acetyltransferase: DKAM_1334.
* Phenylpyruvate <=> L-Phenylalanine. L-Phenylalanine + 2-Oxoglutarate <=> Phenylpyruvate + L-Glutamate (R00694, EC 2.6.1.1). Catalysed by aspartate aminotransferase: DKAM_0468.
* O-Acetyl-L-serine + Hydrogen sulfide <=> L-Cysteine. O-Acetyl-L-serine + Hydrogen sulfide <=> L-Cysteine + Acetate (R00897, EC 2.5.1.47). Catalysed by cysteine synthase: DKAM_0378.
* Acetyl-CoA <=> Malonyl-CoA. ATP + Acetyl-CoA + HCO3- <=> ADP + Orthophosphate + Malonyl-CoA (R00742, EC 6.4.1.2). Catalysed by biotin carboxyl carrier protein: DKAM_0658.
* cis-beta-D-Glucosyl-2-hydroxycinnamate <=> cis-2-Hydroxycinnamate. cis-beta-D-Glucosyl-2-hydroxycinnamate + H2O <=> cis-2-Hydroxycinnamate + D-Glucose (R04998, EC 3.2.1.21). Catalysed by beta-glucosidase: DKAM_0253.
* Malonyl-CoA <=> Dodecanoyl-[acyl-carrier protein]. Malonyl-CoA + Acetyl-CoA <=> Dodecanoyl-[acyl-carrier protein] (R11671). Catalysed by 3-oxoacyl-[acyl-carrier protein] reductase: DKAM_1094, DKAM_1401.
* L-Aspartate <=> Oxaloacetate. L-Aspartate + 2-Oxoglutarate <=> Oxaloacetate + L-Glutamate (R00355, EC 2.6.1.1). Catalysed by aspartate aminotransferase: DKAM_0468.
* Glycerone phosphate <=> sn-Glycerol 1-phosphate. sn-Glycerol 1-phosphate + NAD+ <=> Glycerone phosphate + NADH + H+ (R05679, EC 1.1.1.261). Catalysed by glycerol-1-phosphate dehydrogenase [NAD(P)+]: DKAM_1289.
* sn-Glycerol 1-phosphate <=> 3-(O-Geranylgeranyl)-sn-glycerol 1-phosphate. Geranylgeranyl diphosphate + sn-Glycerol 1-phosphate <=> Diphosphate + 3-(O-Geranylgeranyl)-sn-glycerol 1-phosphate (R04158, EC 2.5.1.41). Catalysed by phosphoglycerol geranylgeranyltransferase: DKAM_1191.
* 3-(O-Geranylgeranyl)-sn-glycerol 1-phosphate <=> 2,3-Bis-(O-geranylgeranyl)-sn-glycerol 1-phosphate. Geranylgeranyl diphosphate + 3-(O-Geranylgeranyl)-sn-glycerol 1-phosphate <=> Diphosphate + 2,3-Bis-(O-geranylgeranyl)-sn-glycerol 1-phosphate (R04520, EC 2.5.1.42). Catalysed by geranylgeranylglycerol-phosphate geranylgeranyltransferase: DKAM_1012.
* 2,3-Bis-(O-geranylgeranyl)-sn-glycerol 1-phosphate <=> CDP-2,3-bis-(O-geranylgeranyl)-sn-glycerol. CTP + 2,3-Bis-(O-geranylgeranyl)-sn-glycerol 1-phosphate <=> Diphosphate + CDP-2,3-bis-(O-geranylgeranyl)-sn-glycerol (R08966, EC 2.7.7.67). Catalysed by CDP-2,3-bis-(O-geranylgeranyl)-sn-glycerol synthase: DKAM_0148.
* 2,3-Bis-(O-geranylgeranyl)-sn-glycerol 1-phosphate <=> 2,3-Bis-(O-phytanyl)-sn-glycerol 1-phosphate. 2,3-Bis-(O-phytanyl)-sn-glycerol 1-phosphate + 8 NAD+ <=> 2,3-Bis-(O-geranylgeranyl)-sn-glycerol 1-phosphate + 8 NADH + 8 H+ (R10325, EC 1.3.1.101). Catalysed by digeranylgeranylglycerophospholipid reductase: DKAM_0159.
* 2,3-Bis-(O-geranylgeranyl)-sn-glycerol 1-phosphate <=> 2,3-Bis-(O-phytanyl)-sn-glycerol 1-phosphate. 2,3-Bis-(O-phytanyl)-sn-glycerol 1-phosphate + 8 NADP+ <=> 2,3-Bis-(O-geranylgeranyl)-sn-glycerol 1-phosphate + 8 NADPH + 8 H+ (R10326, EC 1.3.1.101). Catalysed by digeranylgeranylglycerophospholipid reductase: DKAM_0159.
* 2,3-Bis-(O-geranylgeranyl)-sn-glycerol 1-phosphate <=> 2,3-Bis-(O-phytanyl)-sn-glycerol 1-phosphate. 2,3-Bis-(O-phytanyl)-sn-glycerol 1-phosphate + Acceptor <=> 2,3-Bis-(O-geranylgeranyl)-sn-glycerol 1-phosphate + Reduced acceptor (R10331, EC 1.3.7.11). Catalysed by digeranylgeranylglycerophospholipid reductase: DKAM_0159.
* Glycerone phosphate <=> sn-Glycerol 1-phosphate. sn-Glycerol 1-phosphate + NADP+ <=> Glycerone phosphate + NADPH + H+ (R05680, EC 1.1.1.261). Catalysed by glycerol-1-phosphate dehydrogenase [NAD(P)+]: DKAM_1289.
* Pyruvate <=> Phosphoenolpyruvate. ATP + Pyruvate + H2O <=> AMP + Phosphoenolpyruvate + Orthophosphate (R00199, EC 2.7.9.2). Catalysed by pyruvate, water dikinase: DKAM_0631.
* Pyruvate <=> Phosphoenolpyruvate. ATP + Pyruvate <=> ADP + Phosphoenolpyruvate (R00200, EC 2.7.1.40). Catalysed by pyruvate kinase: DKAM_1243.
* Pyruvate <=> Acetyl-CoA. Pyruvate + CoA + NAD+ <=> Acetyl-CoA + CO2 + NADH + H+ (R00209, EC 1.2.1.104). Catalysed by dihydrolipoyl dehydrogenase: DKAM_0296.
* Pyruvate <=> Acetyl-CoA. 2 Reduced ferredoxin + Acetyl-CoA + CO2 + 2 H+ <=> 2 Oxidized ferredoxin + Pyruvate + CoA (R01196, EC 1.2.7.1, 1.2.7.11). Catalysed by pyruvate ferredoxin oxidoreductase alpha subunit: DKAM_0579, DKAM_1187; pyruvate ferredoxin oxidoreductase beta subunit: DKAM_0578, DKAM_1188; pyruvate ferredoxin oxidoreductase delta subunit: DKAM_0580, DKAM_1186; pyruvate ferredoxin oxidoreductase gamma subunit: DKAM_0581, DKAM_1185; 2-oxoglutarate/2-oxoacid ferredoxin oxidoreductase subunit alpha: DKAM_0535; 2-oxoglutarate/2-oxoacid ferredoxin oxidoreductase subunit beta: DKAM_0534.
* Oxaloacetate <=> Phosphoenolpyruvate. GTP + Oxaloacetate <=> GDP + Phosphoenolpyruvate + CO2 (R00431, EC 4.1.1.32). Catalysed by phosphoenolpyruvate carboxykinase (GTP): DKAM_1379.
* Oxaloacetate <=> Phosphoenolpyruvate. ITP + Oxaloacetate <=> IDP + Phosphoenolpyruvate + CO2 (R00726, EC 4.1.1.32). Catalysed by phosphoenolpyruvate carboxykinase (GTP): DKAM_1379.
* 4-Coumarate <=> 4-Hydroxystyrene. 4-Coumarate <=> 4-Hydroxystyrene + CO2 (R02952, EC 4.1.1.102). Catalysed by flavin prenyltransferase: DKAM_0045.
* L-Tyrosine <=> 3-(4-Hydroxyphenyl)pyruvate. L-Tyrosine + 2-Oxoglutarate <=> 3-(4-Hydroxyphenyl)pyruvate + L-Glutamate (R00734, EC 2.6.1.1). Catalysed by aspartate aminotransferase: DKAM_0468.
* L-Tyrosine <=> Tyramine. L-Tyrosine <=> Tyramine + CO2 (R00736, EC 4.1.1.25). Catalysed by tyrosine decarboxylase / aspartate 1-decarboxylase: DKAM_0021.
* 2-Oxoglutarate <=> Succinyl-CoA. 2 Reduced ferredoxin + Succinyl-CoA + CO2 + 2 H+ <=> 2 Oxidized ferredoxin + 2-Oxoglutarate + CoA (R01197, EC 1.2.7.11, 1.2.7.3). Catalysed by 2-oxoglutarate/2-oxoacid ferredoxin oxidoreductase subunit alpha: DKAM_0535; 2-oxoglutarate/2-oxoacid ferredoxin oxidoreductase subunit beta: DKAM_0534; 2-oxoglutarate ferredoxin oxidoreductase subunit delta: DKAM_0536; 2-oxoglutarate ferredoxin oxidoreductase subunit gamma: DKAM_0533.
* 2-Oxoglutarate <=> Succinyl-CoA. 2-Oxoglutarate + CoA + NAD+ <=> Succinyl-CoA + CO2 + NADH + H+ (R08549, EC 1.2.1.105). Catalysed by dihydrolipoyl dehydrogenase: DKAM_0296.
* L-Glutamate <=> 2-Oxoglutarate. 2 L-Glutamate + NADP+ <=> L-Glutamine + 2-Oxoglutarate + NADPH + H+ (R00114, EC 1.4.1.13). Catalysed by glutamate synthase (NADPH) small chain: DKAM_0100, DKAM_1015.
* 3-Phospho-D-glycerate <=> 3-Phospho-D-glyceroyl phosphate. ATP + 3-Phospho-D-glycerate <=> ADP + 3-Phospho-D-glyceroyl phosphate (R01512, EC 2.7.2.3). Catalysed by phosphoglycerate kinase: DKAM_0184.
* 3-Phospho-D-glycerate <=> 3-Phosphonooxypyruvate. 3-Phospho-D-glycerate + NAD+ <=> 3-Phosphonooxypyruvate + NADH + H+ (R01513, EC 1.1.1.95). Catalysed by D-3-phosphoglycerate dehydrogenase / 2-oxoglutarate reductase: DKAM_0857.
* L-Serine <=> O-Phospho-L-serine. O-Phospho-L-serine + H2O <=> L-Serine + Orthophosphate (R00582, EC 3.1.3.3). Catalysed by phosphoserine phosphatase: DKAM_0808.
* O-Phospho-L-serine <=> 3-Phosphonooxypyruvate. O-Phospho-L-serine + 2-Oxoglutarate <=> 3-Phosphonooxypyruvate + L-Glutamate (R04173, EC 2.6.1.52). Catalysed by phosphoserine transaminase: DKAM_0918.
* 2-Phospho-D-glycerate <=> Phosphoenolpyruvate. 2-Phospho-D-glycerate <=> Phosphoenolpyruvate + H2O (R00658, EC 4.2.1.11). Catalysed by enolase 1/2/3: DKAM_1440.
* 2-Phospho-D-glycerate <=> 3-Phospho-D-glycerate (R01518, EC 5.4.2.12). Catalysed by 2,3-bisphosphoglycerate-independent phosphoglycerate mutase: DKAM_0338.
* Ammonia <=> Carbamoyl phosphate. ATP + Ammonia + HCO3- <=> ADP + Carbamoyl phosphate + H2O (R00150, EC 2.7.2.2). Catalysed by carbamate kinase: DKAM_0008.
* Ammonia <=> L-Glutamine. L-Glutamine + H2O <=> L-Glutamate + Ammonia (R00256, EC 3.5.1.2). Catalysed by phosphoribosylformylglycinamidine synthase subunit PurQ / glutaminase: DKAM_0521.
* L-Proline <=> (S)-1-Pyrroline-5-carboxylate. L-Proline + NAD+ <=> (S)-1-Pyrroline-5-carboxylate + NADH + H+ (R01248, EC 1.5.1.2). Catalysed by pyrroline-5-carboxylate reductase: DKAM_1206.
* L-Proline <=> (S)-1-Pyrroline-5-carboxylate. L-Proline + NADP+ <=> (S)-1-Pyrroline-5-carboxylate + NADPH + H+ (R01251, EC 1.5.1.2). Catalysed by pyrroline-5-carboxylate reductase: DKAM_1206.
* ATP + Glycerol <=> ADP + sn-Glycerol 3-phosphate (R00847, EC 2.7.1.30). Catalysed by glycerol kinase: DKAM_0882.
* ADP <=> ATP. ATP + H2O <=> ADP + Orthophosphate (R00086, EC 3.6.1.15). Catalysed by nucleoside-triphosphatase: DKAM_0812.
* S-Adenosylmethioninamine + Putrescine <=> Spermidine. S-Adenosylmethioninamine + Putrescine <=> 5'-Methylthioadenosine + Spermidine (R01920, EC 2.5.1.16). Catalysed by spermidine synthase: DKAM_0303.
* sn-Glycerol 3-phosphate <=> Glycerone phosphate. sn-Glycerol 3-phosphate + FAD <=> Glycerone phosphate + FADH2 (R00848, EC 1.1.5.3). Catalysed by glycerol-3-phosphate dehydrogenase: DKAM_0881.
* D-Fructose 1,6-bisphosphate <=> Glycerone phosphate + D-Glyceraldehyde 3-phosphate (R01068, EC 4.1.2.13). Catalysed by fructose 1,6-bisphosphate aldolase/phosphatase: DKAM_1247; fructose-bisphosphate aldolase, class I: DKAM_0616.
* D-Glyceraldehyde 3-phosphate <=> Glycerone phosphate (R01015, EC 5.3.1.1). Catalysed by triosephosphate isomerase (TIM): DKAM_1246.
* D-Glyceraldehyde 3-phosphate <=> 3-Phospho-D-glyceroyl phosphate. D-Glyceraldehyde 3-phosphate + Orthophosphate + NAD+ <=> 3-Phospho-D-glyceroyl phosphate + NADH + H+ (R01061, EC 1.2.1.59). Catalysed by glyceraldehyde-3-phosphate dehydrogenase (NAD(P)+) (phosphorylating): DKAM_0185.
* D-Glyceraldehyde 3-phosphate <=> 3-Phospho-D-glyceroyl phosphate. D-Glyceraldehyde 3-phosphate + Orthophosphate + NADP+ <=> 3-Phospho-D-glyceroyl phosphate + NADPH + H+ (R01063, EC 1.2.1.59). Catalysed by glyceraldehyde-3-phosphate dehydrogenase (NAD(P)+) (phosphorylating): DKAM_0185.
* D-Ribose 5-phosphate <=> 5-Phospho-alpha-D-ribose 1-diphosphate. ATP + D-Ribose 5-phosphate <=> AMP + 5-Phospho-alpha-D-ribose 1-diphosphate (R01049, EC 2.7.6.1). Catalysed by ribose-phosphate pyrophosphokinase: DKAM_0540.
* D-Ribose 5-phosphate <=> D-Ribulose 5-phosphate (R01056, EC 5.3.1.6). Catalysed by ribose 5-phosphate isomerase A: DKAM_0464; ribose 5-phosphate isomerase B: DKAM_1397.
* D-Fructose 6-phosphate <=> D-Fructose 1,6-bisphosphate. D-Fructose 1,6-bisphosphate + H2O <=> D-Fructose 6-phosphate + Orthophosphate (R00762, EC 3.1.3.11). Catalysed by fructose 1,6-bisphosphate aldolase/phosphatase: DKAM_1247.
* L-2-Aminoadipate <=> 2-Oxoadipate. L-2-Aminoadipate + 2-Oxoglutarate <=> 2-Oxoadipate + L-Glutamate (R01939, EC 2.6.1.39). Catalysed by 2-aminoadipate transaminase: DKAM_0386, DKAM_0669.
* 2-Oxoadipate <=> Glutaryl-CoA. 2-Oxoadipate + CoA + NAD+ <=> Glutaryl-CoA + CO2 + NADH + H+ (R01933, EC 1.2.1.-). Catalysed by dihydrolipoyl dehydrogenase: DKAM_0296.
* Indole <=> L-Tryptophan. L-Serine + Indole <=> L-Tryptophan + H2O (R00674, EC 4.2.1.20). Catalysed by tryptophan synthase beta chain: DKAM_0745.
* S-Adenosyl-L-methionine <=> S-Adenosylmethioninamine. S-Adenosyl-L-methionine + H+ <=> S-Adenosylmethioninamine + CO2 (R00178, EC 4.1.1.50). Catalysed by S-adenosylmethionine decarboxylase: DKAM_0003.
* L-Arginine <=> Agmatine. L-Arginine <=> Agmatine + CO2 (R00566, EC 4.1.1.19). Catalysed by arginine decarboxylase: DKAM_0651.
* Agmatine <=> Putrescine. Agmatine + H2O <=> Putrescine + Urea (R01157, EC 3.5.3.11). Catalysed by agmatinase: DKAM_0053.
* Propanoyl-CoA <=> (S)-Methylmalonyl-CoA. ATP + Propanoyl-CoA + HCO3- <=> ADP + Orthophosphate + (S)-Methylmalonyl-CoA (R01859, EC 6.4.1.3). Catalysed by biotin carboxyl carrier protein: DKAM_0658.
* D-Glucose 1-phosphate <=> alpha-D-Glucose 6-phosphate (R00959, EC 5.4.2.2). Catalysed by phosphomannomutase / phosphoglucomutase: DKAM_0012, DKAM_0110.
* alpha-D-Glucose 6-phosphate <=> beta-D-Glucose 6-phosphate (R02739, EC 5.3.1.9). Catalysed by glucose/mannose-6-phosphate isomerase: DKAM_1010.
* alpha-D-Glucose 6-phosphate <=> beta-D-Fructose 6-phosphate (R02740, EC 5.3.1.9). Catalysed by glucose/mannose-6-phosphate isomerase: DKAM_1010.
* alpha-D-Glucose 6-phosphate <=> D-Fructose 6-phosphate (R13199, EC 5.3.1.9). Catalysed by glucose/mannose-6-phosphate isomerase: DKAM_1010.
* D-Glucose 1-phosphate <=> D-Glucose 6-phosphate (R08639, EC 5.4.2.2). Catalysed by phosphomannomutase / phosphoglucomutase: DKAM_0012, DKAM_0110.
* D-Glucose 6-phosphate <=> D-Glucose. ATP + D-Glucose <=> ADP + D-Glucose 6-phosphate (R00299, EC 2.7.1.2). Catalysed by glucokinase: DKAM_0546.
* D-Gluconic acid <=> 6-Phospho-D-gluconate. ATP + D-Gluconic acid <=> ADP + 6-Phospho-D-gluconate (R01737, EC 2.7.1.12). Catalysed by gluconokinase: DKAM_1099.
* D-Glucose 6-phosphate <=> D-Fructose 6-phosphate (R00771, EC 5.3.1.9). Catalysed by glucose/mannose-6-phosphate isomerase: DKAM_1010.
* D-Glucose 6-phosphate <=> 1D-myo-Inositol 3-phosphate (R07324, EC 5.5.1.4). Catalysed by myo-inositol-1-phosphate synthase: DKAM_0909.
* 1D-myo-Inositol 3-phosphate <=> myo-Inositol. 1D-myo-Inositol 3-phosphate + H2O <=> myo-Inositol + Orthophosphate (R01187, EC 3.1.3.25). Catalysed by myo-inositol-1(or 4)-monophosphatase: DKAM_0914.
* Starch <=> D-Glucose 1-phosphate. Starch + Orthophosphate <=> Amylose + D-Glucose 1-phosphate (R02111, EC 2.4.1.1). Catalysed by glycogen phosphorylase: DKAM_0187; 4-alpha-glucanotransferase: DKAM_0351.
* Starch <=> Maltose + Dextrin. Starch <=> Dextrin + Maltose (R02112, EC 3.2.1.1, 3.2.1.133). Catalysed by cyclomaltodextrinase / maltogenic alpha-amylase / neopullulanase: DKAM_0273; alpha-amylase: DKAM_0350.
* Maltodextrin <=> Maltose. Maltodextrin + H2O <=> Maltose (R11262, EC 3.2.1.1, 3.2.1.133). Catalysed by cyclomaltodextrinase / maltogenic alpha-amylase / neopullulanase: DKAM_0273; alpha-amylase: DKAM_0350.
* Succinate <=> Succinyl-CoA. ATP + Succinate + CoA <=> ADP + Orthophosphate + Succinyl-CoA (R00405, EC 6.2.1.5). Catalysed by succinyl-CoA synthetase alpha subunit: DKAM_1040; succinyl-CoA synthetase beta subunit: DKAM_1041.
* AMP <=> ADP. ATP + AMP <=> 2 ADP (R00127, EC 2.7.4.3). Catalysed by adenylate kinase: DKAM_0908; adenylate kinase: DKAM_1384.
* L-Asparagine <=> L-Aspartate. L-Asparagine + H2O <=> L-Aspartate + Ammonia (R00485, EC 3.5.1.1). Catalysed by L-asparaginase / beta-aspartyl-peptidase: DKAM_0544.
* Ethanol <=> Acetaldehyde. Ethanol + NAD+ <=> Acetaldehyde + NADH + H+ (R00754, EC 1.1.1.1). Catalysed by alcohol dehydrogenase, propanol-preferring: DKAM_1133.
* 5-Phosphoribosylamine <=> 5-Phospho-alpha-D-ribose 1-diphosphate. 5-Phosphoribosylamine + Diphosphate + L-Glutamate <=> L-Glutamine + 5-Phospho-alpha-D-ribose 1-diphosphate + H2O (R01072, EC 2.4.2.14). Catalysed by amidophosphoribosyltransferase: DKAM_0523, DKAM_0524.
* beta-D-Glucose <=> beta-D-Glucose 6-phosphate. ATP + beta-D-Glucose <=> ADP + beta-D-Glucose 6-phosphate (R01600, EC 2.7.1.2). Catalysed by glucokinase: DKAM_0546.
* alpha-D-Glucose <=> alpha-D-Glucose 6-phosphate. ATP + alpha-D-Glucose <=> ADP + alpha-D-Glucose 6-phosphate (R01786, EC 2.7.1.2). Catalysed by glucokinase: DKAM_0546.
* Prunasin <=> Mandelonitrile. Prunasin + H2O <=> Mandelonitrile + D-Glucose (R02558, EC 3.2.1.21). Catalysed by beta-glucosidase: DKAM_0253.
* Prunasin <=> Amygdalin. Prunasin + D-Glucose <=> Amygdalin + H2O (R02985, EC 3.2.1.21). Catalysed by beta-glucosidase: DKAM_0253.
* 5-Phosphoribosylamine <=> 5'-Phosphoribosylglycinamide. ATP + 5-Phosphoribosylamine + Glycine <=> ADP + Orthophosphate + 5'-Phosphoribosylglycinamide (R04144, EC 6.3.4.13). Catalysed by phosphoribosylamine---glycine ligase: DKAM_0525.
* 5'-Phosphoribosyl-N-formylglycinamide <=> 2-(Formamido)-N1-(5'-phosphoribosyl)acetamidine. ATP + 5'-Phosphoribosyl-N-formylglycinamide + L-Glutamine + H2O <=> ADP + Orthophosphate + 2-(Formamido)-N1-(5'-phosphoribosyl)acetamidine + L-Glutamate (R04463, EC 6.3.5.3). Catalysed by phosphoribosylformylglycinamidine synthase subunit PurS: DKAM_0520; phosphoribosylformylglycinamidine synthase subunit PurQ / glutaminase: DKAM_0521; phosphoribosylformylglycinamidine synthase subunit PurL: DKAM_0522.
* 2-(Formamido)-N1-(5'-phosphoribosyl)acetamidine <=> Aminoimidazole ribotide. ATP + 2-(Formamido)-N1-(5'-phosphoribosyl)acetamidine <=> ADP + Orthophosphate + Aminoimidazole ribotide (R04208, EC 6.3.3.1). Catalysed by phosphoribosylformylglycinamidine cyclo-ligase: DKAM_0528.
* 5-Carboxyamino-1-(5-phospho-D-ribosyl)imidazole <=> 1-(5-Phospho-D-ribosyl)-5-amino-4-imidazolecarboxylate (R07405, EC 5.4.99.18). Catalysed by 5-(carboxyamino)imidazole ribonucleotide mutase: DKAM_0527.
* 1-(5-Phospho-D-ribosyl)-5-amino-4-imidazolecarboxylate <=> 1-(5'-Phosphoribosyl)-5-amino-4-(N-succinocarboxamide)-imidazole. ATP + 1-(5-Phospho-D-ribosyl)-5-amino-4-imidazolecarboxylate + L-Aspartate <=> ADP + Orthophosphate + 1-(5'-Phosphoribosyl)-5-amino-4-(N-succinocarboxamide)-imidazole (R04591, EC 6.3.2.6). Catalysed by phosphoribosylaminoimidazole-succinocarboxamide synthase: DKAM_0519.
* 1-(5'-Phosphoribosyl)-5-amino-4-(N-succinocarboxamide)-imidazole <=> 1-(5'-Phosphoribosyl)-5-amino-4-imidazolecarboxamide. 1-(5'-Phosphoribosyl)-5-amino-4-(N-succinocarboxamide)-imidazole <=> Fumarate + 1-(5'-Phosphoribosyl)-5-amino-4-imidazolecarboxamide (R04559, EC 4.3.2.2). Catalysed by adenylosuccinate lyase: DKAM_0530.
* 1-(5'-Phosphoribosyl)-5-amino-4-imidazolecarboxamide <=> 1-(5'-Phosphoribosyl)-5-formamido-4-imidazolecarboxamide. Formate + ATP + 1-(5'-Phosphoribosyl)-5-amino-4-imidazolecarboxamide <=> ADP + Orthophosphate + 1-(5'-Phosphoribosyl)-5-formamido-4-imidazolecarboxamide (R06975, EC 6.3.4.23). Catalysed by 5-formaminoimidazole-4-carboxamide-1-(beta)-D-ribofuranosyl 5'-monophosphate synthetase: DKAM_0529, DKAM_0531.
* 5'-Phosphoribosylglycinamide <=> 5'-Phosphoribosyl-N-formylglycinamide. Formate + ATP + 5'-Phosphoribosylglycinamide <=> ADP + Orthophosphate + 5'-Phosphoribosyl-N-formylglycinamide (R06974, EC 6.3.1.21). Catalysed by phosphoribosylglycinamide formyltransferase 2: DKAM_0526.
* Enzyme N6-(dihydrolipoyl)lysine + NAD+ <=> Enzyme N6-(lipoyl)lysine + NADH + H+ (R07618, EC 1.8.1.4). Catalysed by dihydrolipoyl dehydrogenase: DKAM_0296.

Modules complete in this genome:
* C10-C20 isoprenoid biosynthesis, bacteria (M00364)
* C10-C20 isoprenoid biosynthesis, archaea (M00365)
* C5 isoprenoid biosynthesis, mevalonate pathway, archaea (M00849)

Related pathways:
* Glycolysis / Gluconeogenesis; Citrate cycle (TCA cycle); Pentose phosphate pathway; Arginine biosynthesis; Purine metabolism; Alanine, aspartate and glutamate metabolism; Glycine, serine and threonine metabolism; Cysteine and methionine metabolism; Valine, leucine and isoleucine degradation; Lysine biosynthesis; Tryptophan metabolism; Phenylalanine, tyrosine and tryptophan biosynthesis; Cyanoamino acid metabolism; Starch and sucrose metabolism; Streptomycin biosynthesis; Glycerophospholipid metabolism; Glyoxylate and dicarboxylate metabolism; Butanoate metabolism; Riboflavin metabolism; Pantothenate and CoA biosynthesis; Terpenoid backbone biosynthesis; Biosynthesis of various plant secondary metabolites
